One subsystem of Halo_GEM_v2 (Halo-GEM), a genome-scale metabolic model of an organism that the file does not name: 5 reactions and 6 genes.

- H2O + L-Glutamine => Ammonium + L-Glutamate in the cytosol. Glutaminase (EC 1.4.1.13, 1.4.7.1, 3.5.1.2, 3.5.1.38, 4.3.3.6, 6.3.4.2, 6.3.5.2, 6.3.5.4, 6.3.5.5), encoded by TD01GL001524.
- L-Glutamate + H+ => 4-Aminobutanoate + CO2 in the cytosol. Glutamate Decarboxylase (EC 4.1.1.15), encoded by TD01GL003714.
- H2O + L-Glutamate + NADP+ <=> 2-Oxoglutarate + Ammonium + NADPH + H+ in the cytosol. Glutamate dehydrogenase (NADP) (EC 1.4.1.13, 1.4.1.3, 1.4.1.4), encoded by (TD01GL000729 and TD01GL000730) or TD01GL002480.
- 2-Oxoglutarate + L-Glutamine + NADPH + H+ => 2 L-Glutamate + NADP+ in the cytosol. Glutamate synthase (NADPH) (EC 1.4.1.13), encoded by TD01GL000729 and TD01GL000730.
- Ammonium + ATP + L-Glutamate => ADP + Phosphate + L-Glutamine + H+ in the cytosol. Glutamine synthetase (EC 6.3.1.2), encoded by TD01GL000237.

Subsystem: Glutamate Metabolism